One subsystem of 1319.3 (emmamglass/Bacterial_Pathogens_GENRE_Database), a genome-scale metabolic model of Streptococcus sp. 'group B': 4 reactions and 5 genes.
The model file names no subsystems; reactions are grouped by the subsystem or pathway that their identifiers have in BiGG, VMH, KEGG or MetaCyc, so a group may be only a fragment of its pathway.
Gene identifiers with a prefix, such as sag:SAG0986, appear to be sequence matches in KEGG and can belong to other species.

- R-S-Cysteinylglycine + H2O <=> R-S-Alanine + Glycine in the cytosol. Cytosol Aminopeptidase (EC 3.4.11.1, 3.4.11.2, 3.4.11.23), encoded by sag:SAG0986.
- Cys-Gly + H2O <=> Glycine + L-Cysteine in the cytosol. L-cysteinylglycine dipeptidase (EC 3.4.11.1, 3.4.11.2, 3.4.11.23), encoded by sag:SAG0986.
- ATP + L-Glutamate + L-Cysteine => gamma-Glutamylcysteine + ADP + Phosphate + H+ in the cytosol. Gamma-Glutamylcysteine Synthetase (EC 6.3.2.2), encoded by sagt:GBSCOH1_1668 or sak:SAK_1841.
- Oxidized glutathione + NADPH + H+ <=> NADP + 2 GSH in the cytosol. Glutathione Reductase (Nadph) (EC 1.6.4.2, 1.8.1.7), encoded by llm:llmg_2331 or sagt:GBSCOH1_1236.

Genes: sag:SAG0986, sagt:GBSCOH1_1668, sak:SAK_1841, llm:llmg_2331, sagt:GBSCOH1_1236

Subsystem: Glutathione metabolism